Central Metabolism in an organism or community that the file does not name
Subsystem of SRR9206344.asm1 (Gibbons-Lab/2021_microbiome_course_data), a genome-scale metabolic model of an organism or community that the file does not name. It holds 8 reactions and 12 genes.
The model file names no subsystems; reactions are grouped by the subsystem or pathway that their identifiers have in BiGG, VMH, KEGG or MetaCyc, so a group may be only a fragment of its pathway.

reaction | equation | compartment | EC | gene rule | PMID
1,3-propanediol dehydrogenase | 3-Hydroxypropanal + H+ + Nicotinamide adenine dinucleotide - reduced <-> 1,3-Propanediol + Nicotinamide adenine dinucleotide | cytosol | 1.1.1.202 | k141_35_27 | -
Glycerol-3-phosphate dehydrogenase (FAD) | Flavin adenine dinucleotide oxidized + Glycerol 3-phosphate <-> Dihydroxyacetone phosphate + Flavin adenine dinucleotide reduced | cytosol | 1.1.5.3, 1.1.99.5 | k141_68_10 | -
Isobutyryl-CoA mutase | Butanoyl-CoA <-> Isobutyryl-CoA | cytosol | 5.4.99.13 | k141_30_17 | -
Inositol 2-dehydrogenase | Myo-Inositol + Nicotinamide adenine dinucleotide -> 2-Inosose + H+ + Nicotinamide adenine dinucleotide - reduced | cytosol | 1.1.1.18 | k141_1_46 or k141_48_150 or k141_48_152 | -
3-oxoacid CoA-transferase (Succinyl-CoA: acetoacetate) | Acetoacetate + Succinyl-CoA <-> Acetoacetyl-CoA + Succinate | cytosol | 2.8.3.5 | k141_38_4 or k141_63_154 | -
Fumarate reductase / succinate dehydrogenase (irreversible) (periplasmic, membrane potential dissipating) | 2 H+ [periplasm] + Menaquinone 8 [cytosol] + Succinate [cytosol] -> Fumarate [cytosol] + 2 H+ [cytosol] + Menaquinol 8 [cytosol] | several | - | k141_1_71 and k141_1_72 and k141_1_73 | -
Pyruvate,phosphate dikinase. | ATP + Phosphate + Pyruvate -> AMP + H+ + Phosphoenolpyruvate + Diphosphate | cytosol | 2.7.9.1 | k141_13_2 | -
Vinylacetyl-CoA Delta-isomerase | Vinylacetyl-CoA <-> Crotonoyl-CoA | cytosol | 5.3.3.3 | - | -